A KEGG organism pathway
Organism: Rhizobium sp. WYJ-E13 (Prokaryotes > Bacteria > Alphaproteobacteria > Rhizobium)
Genes are placed on KEGG's reference pathway by orthology. The organism may not use every step.

Reactions:
* 1-Hydroxymethylnaphthalene => 1-Naphthaldehyde. 1-Hydroxymethylnaphthalene + NAD+ <=> 1-Naphthaldehyde + NADH + H+ (R06917, EC 1.1.1.1). Catalysed by alcohol dehydrogenase: KQ933_03165; S-(hydroxymethyl)glutathione dehydrogenase / alcohol dehydrogenase: KQ933_07665; alcohol dehydrogenase, propanol-preferring: KQ933_10015, adhP (KQ933_29030), KQ933_29355.
* (2-Naphthyl)methanol => 2-Naphthaldehyde. (2-Naphthyl)methanol + NAD+ <=> 2-Naphthaldehyde + NADH + H+ (R06927, EC 1.1.1.1). Catalysed by alcohol dehydrogenase: KQ933_03165; S-(hydroxymethyl)glutathione dehydrogenase / alcohol dehydrogenase: KQ933_07665; alcohol dehydrogenase, propanol-preferring: KQ933_10015, adhP, KQ933_29355.

Other genes on the map:
* KQ933_32915

Name of this pathway: Naphthalene degradation - Rhizobium sp. WYJ-E13
KEGG pathway rhiw00626
Class: Metabolism > Xenobiotics biodegradation and metabolism
